Cardiolipin Biosynthesis CL(10:0/15:1(9Z)/18:1(11Z)/25:1(11Z)) (PW005103)

Organism: Saccharomyces cerevisiae S288C
Source: YMDB

Reactions of these enzymes among the pathway's metabolites
1. PA(10:0/15:1(9Z)) + Hydrogen Ion + Cytidine triphosphate => Pyrophosphate + CDP-DG(10:0/15:1(9Z)); enzyme: Phosphatidate cytidylyltransferase (CDS1), Phosphatidate cytidylyltransferase, mitochondrial (TAM41)
2. CDP-DG(10:0/15:1(9Z)) + Glycerol 3-phosphate => PGP(16:0/16:0) + Hydrogen Ion + Cytidine monophosphate; enzyme: CDP-diacylglycerol--glycerol-3-phosphate 3-phosphatidyltransferase (PGS1)
3. PGP(16:0/16:0) + water => phosphate + PG(16:0/16:0); enzyme: Phosphatidylglycerophosphatase GEP4, mitochondrial (GEP4)
4. PG(16:0/16:0) + CDP-DG(18:1(11Z)/25:1(11Z)) => Cytidine monophosphate + Hydrogen Ion + CL(10:0/15:1(9Z)/18:1(11Z)/25:1(11Z)); enzyme: Cardiolipin synthase (CRD1)
5. CL(10:0/15:1(9Z)/18:1(11Z)/25:1(11Z)) => 1-MLCL(0:0/16:0/16:0/16:0); enzyme: Cld1p (N1P9W4)
6. 2-MLCL(16:0/16:0/16:0/0:0) => CL(10:0/15:1(9Z)/18:1(11Z)/25:1(11Z)); enzyme: Taz1p (N1NWI7)

Proteins
Probable 1-acyl-sn-glycerol-3-phosphate acyltransferase (SLC1, YDL052C, P33333); Glycerol-3-phosphate O-acyltransferase 1 (GPT1, YBL011W, P32784); Glycerol-3-phosphate O-acyltransferase 2 (GPT2, YKR067W, P36148); Lysophospholipid acyltransferase (ALE1, YOR175C, Q08548); CDP-diacylglycerol--glycerol-3-phosphate 3-phosphatidyltransferase (PGS1, YCL004W, P25578); Phosphatidate cytidylyltransferase (CDS1, YBR029C, P38221); Cardiolipin synthase (CRD1, YDL142C, Q07560); Lipase 5 (TGL5, YOR081C, Q12043); Lipase 4 (TGL4, YKR089C, P36165); Phosphatidylglycerophosphatase GEP4, mitochondrial (GEP4, YHR100C, P38812); Taz1p (N1NWI7); Cld1p (N1P9W4); Mitochondrial distribution and morphology protein 35 (MDM35, YKL053C-A, O60200); Mitochondrial distribution and morphology protein 10 (MDM10, YAL010C, P18409); Maintenance of mitochondrial morphology protein 1 (MMM1, YLL006W, P41800); Mitochondrial distribution and morphology protein 34 (MDM34, YGL219C, P53083); Phosphatidate cytidylyltransferase, mitochondrial (TAM41, YGR046W, P53230); Protein UPS1, mitochondrial (UPS1, YLR193C, Q05776); Lysophosphatidic acid:oleoyl-CoA acyltransferase 1 (LOA1, YPR139C, Q06508); Mitochondrial distribution and morphology protein 12 (MDM12, YOL009C, Q92328)

Metabolites
Coenzyme A; Glycerol 3-phosphate; Pyrophosphate; LPA(16:0/0:0); Cytidine triphosphate; Palmityl-CoA; Dihydroxyacetone phosphate; Cytidine monophosphate; NADPH; NADP; hexadec-2-enoyl-CoA; palmitoyl-CoA; hydron; water; phosphate; PA(16:0/16:1(9Z)); CL(10:0/15:1(9Z)/18:1(11Z)/25:1(11Z)); 1-MLCL(0:0/16:0/16:0/16:0); 2-MLCL(16:0/16:0/16:0/0:0); CDP-DG(10:0/15:1(9Z)); CDP-DG(18:1(11Z)/25:1(11Z)); PA(10:0/15:1(9Z)); PGP(16:0/16:0); PG(16:0/16:0); Glycerone phosphate